One subsystem of Path2Models BMID000000141284, a genome-scale metabolic model of Dehalococcoides sp. (strain BAV1): 4 reactions and 3 genes.
The model assigns no subsystems; reactions are grouped by the KEGG pathway of their KEGG reaction, so a group may be only a fragment of its pathway. Arrows are two-way because the pipeline did not curate directions.

- H2O + L-alanine zwitterion + NAD(+) <-> H(+) + NADH(2-) + NH4(+) + pyruvate in the intracellular. L-Alanine:NAD+ oxidoreductase (deaminating) (EC 1.4.1.1), encoded by DehaBAV1_0238 or MetaCyc_GH6D_242_MONOMER. KEGG R00396.
- H2O + NAD(+) + L-glutamate <-> H(+) + NADH(2-) + NH4(+) + 2-oxoglutarate in the intracellular. L-glutamate:NAD+ oxidoreductase (deaminating) (EC 1.4.1.2, 1.4.1.3, 1.4.1.4), encoded by DehaBAV1_0035. KEGG R00243.
- acetyl phosphate(2-) + ADP <-> acetate + ATP in the intracellular. ATP:acetate phosphotransferase (EC 2.7.2.1, 2.7.2.15), no gene assigned. KEGG R00315.
- CoA + acetyl phosphate(2-) <-> acetyl-CoA(4-) + phosphate in the intracellular. acetyl-CoA:phosphate acetyltransferase (EC 2.3.1.8), no gene assigned. KEGG R00230.

Genes: DehaBAV1_0238, MetaCyc_GH6D_242_MONOMER, DehaBAV1_0035

Subsystem: Taurine and hypotaurine metabolism